Cardiolipin synthase (gene CRLS1, UniProt Q9UJA2, HMDBP03379, locus 20p13-p12.3); also called CLS, Protein GCD10 homolog (part 15 of 79)

Organism: Homo sapiens

Pathways:
Cardiolipin Biosynthesis CL(22:5(4Z,7Z,10Z,13Z,16Z)/22:5(4Z,7Z,10Z,13Z,16Z)/22:6(4Z,7Z,10Z,13Z,16Z,19Z)/22:5(7Z,10Z,13Z,16Z,19Z)) (SMP29995); Cardiolipin Biosynthesis CL(22:5(4Z,7Z,10Z,13Z,16Z)/22:5(4Z,7Z,10Z,13Z,16Z)/22:6(4Z,7Z,10Z,13Z,16Z,19Z)/22:6(4Z,7Z,10Z,13Z,16Z,19Z)) (SMP29996); Cardiolipin Biosynthesis CL(22:5(4Z,7Z,10Z,13Z,16Z)/22:5(7Z,10Z,13Z,16Z,19Z)/22:5(4Z,7Z,10Z,13Z,16Z)/22:5(7Z,10Z,13Z,16Z,19Z)) (SMP29997); Cardiolipin Biosynthesis CL(22:5(4Z,7Z,10Z,13Z,16Z)/22:5(7Z,10Z,13Z,16Z,19Z)/22:5(4Z,7Z,10Z,13Z,16Z)/22:6(4Z,7Z,10Z,13Z,16Z,19Z)) (SMP29998); Cardiolipin Biosynthesis CL(22:5(4Z,7Z,10Z,13Z,16Z)/22:5(7Z,10Z,13Z,16Z,19Z)/22:5(7Z,10Z,13Z,16Z,19Z)/16:0) (SMP29999); Cardiolipin Biosynthesis CL(22:5(4Z,7Z,10Z,13Z,16Z)/22:5(7Z,10Z,13Z,16Z,19Z)/22:5(7Z,10Z,13Z,16Z,19Z)/16:1(9Z)) (SMP30000); Cardiolipin Biosynthesis CL(22:5(4Z,7Z,10Z,13Z,16Z)/22:5(7Z,10Z,13Z,16Z,19Z)/22:5(7Z,10Z,13Z,16Z,19Z)/18:0) (SMP30001); Cardiolipin Biosynthesis CL(22:5(4Z,7Z,10Z,13Z,16Z)/22:5(7Z,10Z,13Z,16Z,19Z)/22:5(7Z,10Z,13Z,16Z,19Z)/18:1(11Z)) (SMP30002); Cardiolipin Biosynthesis CL(22:5(4Z,7Z,10Z,13Z,16Z)/22:5(7Z,10Z,13Z,16Z,19Z)/22:5(7Z,10Z,13Z,16Z,19Z)/18:1(9Z)) (SMP30003); Cardiolipin Biosynthesis CL(22:5(4Z,7Z,10Z,13Z,16Z)/22:5(7Z,10Z,13Z,16Z,19Z)/22:5(7Z,10Z,13Z,16Z,19Z)/18:2(9Z,12Z)) (SMP30004); Cardiolipin Biosynthesis CL(22:5(4Z,7Z,10Z,13Z,16Z)/22:5(7Z,10Z,13Z,16Z,19Z)/22:5(7Z,10Z,13Z,16Z,19Z)/20:4(5Z,8Z,11Z,14Z)) (SMP30005); Cardiolipin Biosynthesis CL(22:5(4Z,7Z,10Z,13Z,16Z)/22:5(7Z,10Z,13Z,16Z,19Z)/22:5(7Z,10Z,13Z,16Z,19Z)/22:5(4Z,7Z,10Z,13Z,16Z)) (SMP30006); Cardiolipin Biosynthesis CL(22:5(4Z,7Z,10Z,13Z,16Z)/22:5(7Z,10Z,13Z,16Z,19Z)/22:5(7Z,10Z,13Z,16Z,19Z)/22:5(7Z,10Z,13Z,16Z,19Z)) (SMP30007); Cardiolipin Biosynthesis CL(22:5(4Z,7Z,10Z,13Z,16Z)/22:5(7Z,10Z,13Z,16Z,19Z)/22:5(7Z,10Z,13Z,16Z,19Z)/22:6(4Z,7Z,10Z,13Z,16Z,19Z)) (SMP30008); Cardiolipin Biosynthesis CL(22:5(4Z,7Z,10Z,13Z,16Z)/22:5(7Z,10Z,13Z,16Z,19Z)/22:6(4Z,7Z,10Z,13Z,16Z,19Z)/16:0) (SMP30009); Cardiolipin Biosynthesis CL(22:5(4Z,7Z,10Z,13Z,16Z)/22:5(7Z,10Z,13Z,16Z,19Z)/22:6(4Z,7Z,10Z,13Z,16Z,19Z)/16:1(9Z)) (SMP30010); Cardiolipin Biosynthesis CL(22:5(4Z,7Z,10Z,13Z,16Z)/22:5(7Z,10Z,13Z,16Z,19Z)/22:6(4Z,7Z,10Z,13Z,16Z,19Z)/18:0) (SMP30011); Cardiolipin Biosynthesis CL(22:5(4Z,7Z,10Z,13Z,16Z)/22:5(7Z,10Z,13Z,16Z,19Z)/22:6(4Z,7Z,10Z,13Z,16Z,19Z)/18:1(11Z)) (SMP30012); Cardiolipin Biosynthesis CL(22:5(4Z,7Z,10Z,13Z,16Z)/22:5(7Z,10Z,13Z,16Z,19Z)/22:6(4Z,7Z,10Z,13Z,16Z,19Z)/18:1(9Z)) (SMP30013); Cardiolipin Biosynthesis CL(22:5(4Z,7Z,10Z,13Z,16Z)/22:5(7Z,10Z,13Z,16Z,19Z)/22:6(4Z,7Z,10Z,13Z,16Z,19Z)/18:2(9Z,12Z)) (SMP30014); Cardiolipin Biosynthesis CL(22:5(4Z,7Z,10Z,13Z,16Z)/22:5(7Z,10Z,13Z,16Z,19Z)/22:6(4Z,7Z,10Z,13Z,16Z,19Z)/20:4(5Z,8Z,11Z,14Z)) (SMP30015); Cardiolipin Biosynthesis CL(22:5(4Z,7Z,10Z,13Z,16Z)/22:5(7Z,10Z,13Z,16Z,19Z)/22:6(4Z,7Z,10Z,13Z,16Z,19Z)/22:5(4Z,7Z,10Z,13Z,16Z)) (SMP30016); Cardiolipin Biosynthesis CL(22:5(4Z,7Z,10Z,13Z,16Z)/22:5(7Z,10Z,13Z,16Z,19Z)/22:6(4Z,7Z,10Z,13Z,16Z,19Z)/22:5(7Z,10Z,13Z,16Z,19Z)) (SMP30017); Cardiolipin Biosynthesis CL(22:5(4Z,7Z,10Z,13Z,16Z)/22:5(7Z,10Z,13Z,16Z,19Z)/22:6(4Z,7Z,10Z,13Z,16Z,19Z)/22:6(4Z,7Z,10Z,13Z,16Z,19Z)) (SMP30018); Cardiolipin Biosynthesis CL(22:5(4Z,7Z,10Z,13Z,16Z)/22:6(4Z,7Z,10Z,13Z,16Z,19Z)/22:5(4Z,7Z,10Z,13Z,16Z)/22:6(4Z,7Z,10Z,13Z,16Z,19Z)) (SMP30019); Cardiolipin Biosynthesis CL(22:5(4Z,7Z,10Z,13Z,16Z)/22:6(4Z,7Z,10Z,13Z,16Z,19Z)/22:5(7Z,10Z,13Z,16Z,19Z)/16:0) (SMP30020); Cardiolipin Biosynthesis CL(22:5(4Z,7Z,10Z,13Z,16Z)/22:6(4Z,7Z,10Z,13Z,16Z,19Z)/22:5(7Z,10Z,13Z,16Z,19Z)/16:1(9Z)) (SMP30021); Cardiolipin Biosynthesis CL(22:5(4Z,7Z,10Z,13Z,16Z)/22:6(4Z,7Z,10Z,13Z,16Z,19Z)/22:5(7Z,10Z,13Z,16Z,19Z)/18:0) (SMP30022); Cardiolipin Biosynthesis CL(22:5(4Z,7Z,10Z,13Z,16Z)/22:6(4Z,7Z,10Z,13Z,16Z,19Z)/22:5(7Z,10Z,13Z,16Z,19Z)/18:1(11Z)) (SMP30023); Cardiolipin Biosynthesis CL(22:5(4Z,7Z,10Z,13Z,16Z)/22:6(4Z,7Z,10Z,13Z,16Z,19Z)/22:5(7Z,10Z,13Z,16Z,19Z)/18:1(9Z)) (SMP30024); Cardiolipin Biosynthesis CL(22:5(4Z,7Z,10Z,13Z,16Z)/22:6(4Z,7Z,10Z,13Z,16Z,19Z)/22:5(7Z,10Z,13Z,16Z,19Z)/18:2(9Z,12Z)) (SMP30025); Cardiolipin Biosynthesis CL(22:5(4Z,7Z,10Z,13Z,16Z)/22:6(4Z,7Z,10Z,13Z,16Z,19Z)/22:5(7Z,10Z,13Z,16Z,19Z)/20:4(5Z,8Z,11Z,14Z)) (SMP30026); Cardiolipin Biosynthesis CL(22:5(4Z,7Z,10Z,13Z,16Z)/22:6(4Z,7Z,10Z,13Z,16Z,19Z)/22:5(7Z,10Z,13Z,16Z,19Z)/22:5(4Z,7Z,10Z,13Z,16Z)) (SMP30027); Cardiolipin Biosynthesis CL(22:5(4Z,7Z,10Z,13Z,16Z)/22:6(4Z,7Z,10Z,13Z,16Z,19Z)/22:5(7Z,10Z,13Z,16Z,19Z)/22:5(7Z,10Z,13Z,16Z,19Z)) (SMP30028); Cardiolipin Biosynthesis CL(22:5(4Z,7Z,10Z,13Z,16Z)/22:6(4Z,7Z,10Z,13Z,16Z,19Z)/22:5(7Z,10Z,13Z,16Z,19Z)/22:6(4Z,7Z,10Z,13Z,16Z,19Z)) (SMP30029); Cardiolipin Biosynthesis CL(22:5(4Z,7Z,10Z,13Z,16Z)/22:6(4Z,7Z,10Z,13Z,16Z,19Z)/22:6(4Z,7Z,10Z,13Z,16Z,19Z)/16:0) (SMP30030); Cardiolipin Biosynthesis CL(22:5(4Z,7Z,10Z,13Z,16Z)/22:6(4Z,7Z,10Z,13Z,16Z,19Z)/22:6(4Z,7Z,10Z,13Z,16Z,19Z)/16:1(9Z)) (SMP30031); Cardiolipin Biosynthesis CL(22:5(4Z,7Z,10Z,13Z,16Z)/22:6(4Z,7Z,10Z,13Z,16Z,19Z)/22:6(4Z,7Z,10Z,13Z,16Z,19Z)/18:0) (SMP30032); Cardiolipin Biosynthesis CL(22:5(4Z,7Z,10Z,13Z,16Z)/22:6(4Z,7Z,10Z,13Z,16Z,19Z)/22:6(4Z,7Z,10Z,13Z,16Z,19Z)/18:1(11Z)) (SMP30033); Cardiolipin Biosynthesis CL(22:5(4Z,7Z,10Z,13Z,16Z)/22:6(4Z,7Z,10Z,13Z,16Z,19Z)/22:6(4Z,7Z,10Z,13Z,16Z,19Z)/18:1(9Z)) (SMP30034); Cardiolipin Biosynthesis CL(22:5(4Z,7Z,10Z,13Z,16Z)/22:6(4Z,7Z,10Z,13Z,16Z,19Z)/22:6(4Z,7Z,10Z,13Z,16Z,19Z)/18:2(9Z,12Z)) (SMP30035); Cardiolipin Biosynthesis CL(22:5(4Z,7Z,10Z,13Z,16Z)/22:6(4Z,7Z,10Z,13Z,16Z,19Z)/22:6(4Z,7Z,10Z,13Z,16Z,19Z)/20:4(5Z,8Z,11Z,14Z)) (SMP30036); Cardiolipin Biosynthesis CL(22:5(4Z,7Z,10Z,13Z,16Z)/22:6(4Z,7Z,10Z,13Z,16Z,19Z)/22:6(4Z,7Z,10Z,13Z,16Z,19Z)/22:5(4Z,7Z,10Z,13Z,16Z)) (SMP30037); Cardiolipin Biosynthesis CL(22:5(4Z,7Z,10Z,13Z,16Z)/22:6(4Z,7Z,10Z,13Z,16Z,19Z)/22:6(4Z,7Z,10Z,13Z,16Z,19Z)/22:5(7Z,10Z,13Z,16Z,19Z)) (SMP30038); Cardiolipin Biosynthesis CL(22:5(4Z,7Z,10Z,13Z,16Z)/22:6(4Z,7Z,10Z,13Z,16Z,19Z)/22:6(4Z,7Z,10Z,13Z,16Z,19Z)/22:6(4Z,7Z,10Z,13Z,16Z,19Z)) (SMP30039); Cardiolipin Biosynthesis CL(22:5(7Z,10Z,13Z,16Z,19Z)/16:0/22:5(7Z,10Z,13Z,16Z,19Z)/16:0) (SMP30040); Cardiolipin Biosynthesis CL(22:5(7Z,10Z,13Z,16Z,19Z)/16:0/22:5(7Z,10Z,13Z,16Z,19Z)/16:1(9Z)) (SMP30041); Cardiolipin Biosynthesis CL(22:5(7Z,10Z,13Z,16Z,19Z)/16:0/22:5(7Z,10Z,13Z,16Z,19Z)/18:0) (SMP30042); Cardiolipin Biosynthesis CL(22:5(7Z,10Z,13Z,16Z,19Z)/16:0/22:5(7Z,10Z,13Z,16Z,19Z)/18:1(11Z)) (SMP30043); Cardiolipin Biosynthesis CL(22:5(7Z,10Z,13Z,16Z,19Z)/16:0/22:5(7Z,10Z,13Z,16Z,19Z)/18:1(9Z)) (SMP30044); Cardiolipin Biosynthesis CL(22:5(7Z,10Z,13Z,16Z,19Z)/16:0/22:5(7Z,10Z,13Z,16Z,19Z)/18:2(9Z,12Z)) (SMP30045); Cardiolipin Biosynthesis CL(22:5(7Z,10Z,13Z,16Z,19Z)/16:0/22:5(7Z,10Z,13Z,16Z,19Z)/20:4(5Z,8Z,11Z,14Z)) (SMP30046); Cardiolipin Biosynthesis CL(22:5(7Z,10Z,13Z,16Z,19Z)/16:0/22:5(7Z,10Z,13Z,16Z,19Z)/22:5(4Z,7Z,10Z,13Z,16Z)) (SMP30047); Cardiolipin Biosynthesis CL(22:5(7Z,10Z,13Z,16Z,19Z)/16:0/22:5(7Z,10Z,13Z,16Z,19Z)/22:5(7Z,10Z,13Z,16Z,19Z)) (SMP30048); Cardiolipin Biosynthesis CL(22:5(7Z,10Z,13Z,16Z,19Z)/16:0/22:5(7Z,10Z,13Z,16Z,19Z)/22:6(4Z,7Z,10Z,13Z,16Z,19Z)) (SMP30049); Cardiolipin Biosynthesis CL(22:5(7Z,10Z,13Z,16Z,19Z)/16:0/22:6(4Z,7Z,10Z,13Z,16Z,19Z)/16:0) (SMP30050); Cardiolipin Biosynthesis CL(22:5(7Z,10Z,13Z,16Z,19Z)/16:0/22:6(4Z,7Z,10Z,13Z,16Z,19Z)/22:5(4Z,7Z,10Z,13Z,16Z)) (SMP30051); Cardiolipin Biosynthesis CL(22:5(7Z,10Z,13Z,16Z,19Z)/16:0/22:6(4Z,7Z,10Z,13Z,16Z,19Z)/22:5(7Z,10Z,13Z,16Z,19Z)) (SMP30052); Cardiolipin Biosynthesis CL(22:5(7Z,10Z,13Z,16Z,19Z)/16:0/22:6(4Z,7Z,10Z,13Z,16Z,19Z)/22:6(4Z,7Z,10Z,13Z,16Z,19Z)) (SMP30053); Cardiolipin Biosynthesis CL(22:5(7Z,10Z,13Z,16Z,19Z)/16:1(9Z)/22:5(7Z,10Z,13Z,16Z,19Z)/16:1(9Z)) (SMP30054); Cardiolipin Biosynthesis CL(22:5(7Z,10Z,13Z,16Z,19Z)/16:1(9Z)/22:5(7Z,10Z,13Z,16Z,19Z)/18:1(11Z)) (SMP30055); Cardiolipin Biosynthesis CL(22:5(7Z,10Z,13Z,16Z,19Z)/16:1(9Z)/22:5(7Z,10Z,13Z,16Z,19Z)/18:1(9Z)) (SMP30056); Cardiolipin Biosynthesis CL(22:5(7Z,10Z,13Z,16Z,19Z)/16:1(9Z)/22:5(7Z,10Z,13Z,16Z,19Z)/18:2(9Z,12Z)) (SMP30057); Cardiolipin Biosynthesis CL(22:5(7Z,10Z,13Z,16Z,19Z)/16:1(9Z)/22:5(7Z,10Z,13Z,16Z,19Z)/20:4(5Z,8Z,11Z,14Z)) (SMP30058); Cardiolipin Biosynthesis CL(22:5(7Z,10Z,13Z,16Z,19Z)/16:1(9Z)/22:5(7Z,10Z,13Z,16Z,19Z)/22:5(4Z,7Z,10Z,13Z,16Z)) (SMP30059); Cardiolipin Biosynthesis CL(22:5(7Z,10Z,13Z,16Z,19Z)/16:1(9Z)/22:5(7Z,10Z,13Z,16Z,19Z)/22:5(7Z,10Z,13Z,16Z,19Z)) (SMP30060); Cardiolipin Biosynthesis CL(22:5(7Z,10Z,13Z,16Z,19Z)/16:1(9Z)/22:5(7Z,10Z,13Z,16Z,19Z)/22:6(4Z,7Z,10Z,13Z,16Z,19Z)) (SMP30061); Cardiolipin Biosynthesis CL(22:5(7Z,10Z,13Z,16Z,19Z)/16:1(9Z)/22:6(4Z,7Z,10Z,13Z,16Z,19Z)/16:1(9Z)) (SMP30062); Cardiolipin Biosynthesis CL(22:5(7Z,10Z,13Z,16Z,19Z)/16:1(9Z)/22:6(4Z,7Z,10Z,13Z,16Z,19Z)/22:5(4Z,7Z,10Z,13Z,16Z)) (SMP30063); Cardiolipin Biosynthesis CL(22:5(7Z,10Z,13Z,16Z,19Z)/16:1(9Z)/22:6(4Z,7Z,10Z,13Z,16Z,19Z)/22:5(7Z,10Z,13Z,16Z,19Z)) (SMP30064); Cardiolipin Biosynthesis CL(22:5(7Z,10Z,13Z,16Z,19Z)/16:1(9Z)/22:6(4Z,7Z,10Z,13Z,16Z,19Z)/22:6(4Z,7Z,10Z,13Z,16Z,19Z)) (SMP30065); Cardiolipin Biosynthesis CL(22:5(7Z,10Z,13Z,16Z,19Z)/18:0/22:5(7Z,10Z,13Z,16Z,19Z)/16:1(9Z)) (SMP30066); Cardiolipin Biosynthesis CL(22:5(7Z,10Z,13Z,16Z,19Z)/18:0/22:5(7Z,10Z,13Z,16Z,19Z)/18:0) (SMP30067); Cardiolipin Biosynthesis CL(22:5(7Z,10Z,13Z,16Z,19Z)/18:0/22:5(7Z,10Z,13Z,16Z,19Z)/18:1(11Z)) (SMP30068); Cardiolipin Biosynthesis CL(22:5(7Z,10Z,13Z,16Z,19Z)/18:0/22:5(7Z,10Z,13Z,16Z,19Z)/18:1(9Z)) (SMP30069); Cardiolipin Biosynthesis CL(22:5(7Z,10Z,13Z,16Z,19Z)/18:0/22:5(7Z,10Z,13Z,16Z,19Z)/18:2(9Z,12Z)) (SMP30070); Cardiolipin Biosynthesis CL(22:5(7Z,10Z,13Z,16Z,19Z)/18:0/22:5(7Z,10Z,13Z,16Z,19Z)/20:4(5Z,8Z,11Z,14Z)) (SMP30071); Cardiolipin Biosynthesis CL(22:5(7Z,10Z,13Z,16Z,19Z)/18:0/22:5(7Z,10Z,13Z,16Z,19Z)/22:5(4Z,7Z,10Z,13Z,16Z)) (SMP30072); Cardiolipin Biosynthesis CL(22:5(7Z,10Z,13Z,16Z,19Z)/18:0/22:5(7Z,10Z,13Z,16Z,19Z)/22:5(7Z,10Z,13Z,16Z,19Z)) (SMP30073); Cardiolipin Biosynthesis CL(22:5(7Z,10Z,13Z,16Z,19Z)/18:0/22:5(7Z,10Z,13Z,16Z,19Z)/22:6(4Z,7Z,10Z,13Z,16Z,19Z)) (SMP30074); Cardiolipin Biosynthesis CL(22:5(7Z,10Z,13Z,16Z,19Z)/18:0/22:6(4Z,7Z,10Z,13Z,16Z,19Z)/18:0) (SMP30075); Cardiolipin Biosynthesis CL(22:5(7Z,10Z,13Z,16Z,19Z)/18:0/22:6(4Z,7Z,10Z,13Z,16Z,19Z)/22:5(4Z,7Z,10Z,13Z,16Z)) (SMP30076); Cardiolipin Biosynthesis CL(22:5(7Z,10Z,13Z,16Z,19Z)/18:0/22:6(4Z,7Z,10Z,13Z,16Z,19Z)/22:5(7Z,10Z,13Z,16Z,19Z)) (SMP30077); Cardiolipin Biosynthesis CL(22:5(7Z,10Z,13Z,16Z,19Z)/18:0/22:6(4Z,7Z,10Z,13Z,16Z,19Z)/22:6(4Z,7Z,10Z,13Z,16Z,19Z)) (SMP30078); Cardiolipin Biosynthesis CL(22:5(7Z,10Z,13Z,16Z,19Z)/18:1(11Z)/22:5(7Z,10Z,13Z,16Z,19Z)/18:1(11Z)) (SMP30079); Cardiolipin Biosynthesis CL(22:5(7Z,10Z,13Z,16Z,19Z)/18:1(11Z)/22:5(7Z,10Z,13Z,16Z,19Z)/18:1(9Z)) (SMP30080); Cardiolipin Biosynthesis CL(22:5(7Z,10Z,13Z,16Z,19Z)/18:1(11Z)/22:5(7Z,10Z,13Z,16Z,19Z)/18:2(9Z,12Z)) (SMP30081); Cardiolipin Biosynthesis CL(22:5(7Z,10Z,13Z,16Z,19Z)/18:1(11Z)/22:5(7Z,10Z,13Z,16Z,19Z)/20:4(5Z,8Z,11Z,14Z)) (SMP30082); Cardiolipin Biosynthesis CL(22:5(7Z,10Z,13Z,16Z,19Z)/18:1(11Z)/22:5(7Z,10Z,13Z,16Z,19Z)/22:5(4Z,7Z,10Z,13Z,16Z)) (SMP30083); Cardiolipin Biosynthesis CL(22:5(7Z,10Z,13Z,16Z,19Z)/18:1(11Z)/22:5(7Z,10Z,13Z,16Z,19Z)/22:5(7Z,10Z,13Z,16Z,19Z)) (SMP30084); Cardiolipin Biosynthesis CL(22:5(7Z,10Z,13Z,16Z,19Z)/18:1(11Z)/22:5(7Z,10Z,13Z,16Z,19Z)/22:6(4Z,7Z,10Z,13Z,16Z,19Z)) (SMP30085); Cardiolipin Biosynthesis CL(22:5(7Z,10Z,13Z,16Z,19Z)/18:1(11Z)/22:6(4Z,7Z,10Z,13Z,16Z,19Z)/18:1(11Z)) (SMP30086); Cardiolipin Biosynthesis CL(22:5(7Z,10Z,13Z,16Z,19Z)/18:1(11Z)/22:6(4Z,7Z,10Z,13Z,16Z,19Z)/18:1(9Z)) (SMP30087); Cardiolipin Biosynthesis CL(22:5(7Z,10Z,13Z,16Z,19Z)/18:1(11Z)/22:6(4Z,7Z,10Z,13Z,16Z,19Z)/22:5(4Z,7Z,10Z,13Z,16Z)) (SMP30088); Cardiolipin Biosynthesis CL(22:5(7Z,10Z,13Z,16Z,19Z)/18:1(11Z)/22:6(4Z,7Z,10Z,13Z,16Z,19Z)/22:5(7Z,10Z,13Z,16Z,19Z)) (SMP30089); Cardiolipin Biosynthesis CL(22:5(7Z,10Z,13Z,16Z,19Z)/18:1(11Z)/22:6(4Z,7Z,10Z,13Z,16Z,19Z)/22:6(4Z,7Z,10Z,13Z,16Z,19Z)) (SMP30090); Cardiolipin Biosynthesis CL(22:5(7Z,10Z,13Z,16Z,19Z)/18:1(9Z)/22:5(7Z,10Z,13Z,16Z,19Z)/18:1(9Z)) (SMP30091); Cardiolipin Biosynthesis CL(22:5(7Z,10Z,13Z,16Z,19Z)/18:1(9Z)/22:5(7Z,10Z,13Z,16Z,19Z)/18:2(9Z,12Z)) (SMP30092); Cardiolipin Biosynthesis CL(22:5(7Z,10Z,13Z,16Z,19Z)/18:1(9Z)/22:5(7Z,10Z,13Z,16Z,19Z)/20:4(5Z,8Z,11Z,14Z)) (SMP30093); Cardiolipin Biosynthesis CL(22:5(7Z,10Z,13Z,16Z,19Z)/18:1(9Z)/22:5(7Z,10Z,13Z,16Z,19Z)/22:5(4Z,7Z,10Z,13Z,16Z)) (SMP30094); Cardiolipin Biosynthesis CL(22:5(7Z,10Z,13Z,16Z,19Z)/18:1(9Z)/22:5(7Z,10Z,13Z,16Z,19Z)/22:5(7Z,10Z,13Z,16Z,19Z)) (SMP30095); Cardiolipin Biosynthesis CL(22:5(7Z,10Z,13Z,16Z,19Z)/18:1(9Z)/22:5(7Z,10Z,13Z,16Z,19Z)/22:6(4Z,7Z,10Z,13Z,16Z,19Z)) (SMP30096); Cardiolipin Biosynthesis CL(22:5(7Z,10Z,13Z,16Z,19Z)/18:1(9Z)/22:6(4Z,7Z,10Z,13Z,16Z,19Z)/18:1(11Z)) (SMP30097); Cardiolipin Biosynthesis CL(22:5(7Z,10Z,13Z,16Z,19Z)/18:1(9Z)/22:6(4Z,7Z,10Z,13Z,16Z,19Z)/18:1(9Z)) (SMP30098); Cardiolipin Biosynthesis CL(22:5(7Z,10Z,13Z,16Z,19Z)/18:1(9Z)/22:6(4Z,7Z,10Z,13Z,16Z,19Z)/22:5(4Z,7Z,10Z,13Z,16Z)) (SMP30099); Cardiolipin Biosynthesis CL(22:5(7Z,10Z,13Z,16Z,19Z)/18:1(9Z)/22:6(4Z,7Z,10Z,13Z,16Z,19Z)/22:5(7Z,10Z,13Z,16Z,19Z)) (SMP30100); Cardiolipin Biosynthesis CL(22:5(7Z,10Z,13Z,16Z,19Z)/18:1(9Z)/22:6(4Z,7Z,10Z,13Z,16Z,19Z)/22:6(4Z,7Z,10Z,13Z,16Z,19Z)) (SMP30101); Cardiolipin Biosynthesis CL(22:5(7Z,10Z,13Z,16Z,19Z)/18:2(9Z,12Z)/18:2(9Z,12Z)/18:1(11Z)) (SMP30102); Cardiolipin Biosynthesis CL(22:5(7Z,10Z,13Z,16Z,19Z)/18:2(9Z,12Z)/18:2(9Z,12Z)/18:1(9Z)) (SMP30103); Cardiolipin Biosynthesis CL(22:5(7Z,10Z,13Z,16Z,19Z)/18:2(9Z,12Z)/22:5(7Z,10Z,13Z,16Z,19Z)/18:2(9Z,12Z)) (SMP30104); Cardiolipin Biosynthesis CL(22:5(7Z,10Z,13Z,16Z,19Z)/18:2(9Z,12Z)/22:5(7Z,10Z,13Z,16Z,19Z)/20:4(5Z,8Z,11Z,14Z)) (SMP30105); Cardiolipin Biosynthesis CL(22:5(7Z,10Z,13Z,16Z,19Z)/18:2(9Z,12Z)/22:5(7Z,10Z,13Z,16Z,19Z)/22:5(4Z,7Z,10Z,13Z,16Z)) (SMP30106); Cardiolipin Biosynthesis CL(22:5(7Z,10Z,13Z,16Z,19Z)/18:2(9Z,12Z)/22:5(7Z,10Z,13Z,16Z,19Z)/22:5(7Z,10Z,13Z,16Z,19Z)) (SMP30107); Cardiolipin Biosynthesis CL(22:5(7Z,10Z,13Z,16Z,19Z)/18:2(9Z,12Z)/22:5(7Z,10Z,13Z,16Z,19Z)/22:6(4Z,7Z,10Z,13Z,16Z,19Z)) (SMP30108); Cardiolipin Biosynthesis CL(22:5(7Z,10Z,13Z,16Z,19Z)/18:2(9Z,12Z)/22:6(4Z,7Z,10Z,13Z,16Z,19Z)/18:2(9Z,12Z)) (SMP30109); Cardiolipin Biosynthesis CL(22:5(7Z,10Z,13Z,16Z,19Z)/18:2(9Z,12Z)/22:6(4Z,7Z,10Z,13Z,16Z,19Z)/22:5(4Z,7Z,10Z,13Z,16Z)) (SMP30110); Cardiolipin Biosynthesis CL(22:5(7Z,10Z,13Z,16Z,19Z)/18:2(9Z,12Z)/22:6(4Z,7Z,10Z,13Z,16Z,19Z)/22:5(7Z,10Z,13Z,16Z,19Z)) (SMP30111); Cardiolipin Biosynthesis CL(22:5(7Z,10Z,13Z,16Z,19Z)/18:2(9Z,12Z)/22:6(4Z,7Z,10Z,13Z,16Z,19Z)/22:6(4Z,7Z,10Z,13Z,16Z,19Z)) (SMP30112); Cardiolipin Biosynthesis CL(22:5(7Z,10Z,13Z,16Z,19Z)/20:4(5Z,8Z,11Z,14Z)/22:5(7Z,10Z,13Z,16Z,19Z)/20:4(5Z,8Z,11Z,14Z)) (SMP30113); Cardiolipin Biosynthesis CL(22:5(7Z,10Z,13Z,16Z,19Z)/20:4(5Z,8Z,11Z,14Z)/22:5(7Z,10Z,13Z,16Z,19Z)/22:5(4Z,7Z,10Z,13Z,16Z)) (SMP30114); Cardiolipin Biosynthesis CL(22:5(7Z,10Z,13Z,16Z,19Z)/20:4(5Z,8Z,11Z,14Z)/22:5(7Z,10Z,13Z,16Z,19Z)/22:5(7Z,10Z,13Z,16Z,19Z)) (SMP30115); Cardiolipin Biosynthesis CL(22:5(7Z,10Z,13Z,16Z,19Z)/20:4(5Z,8Z,11Z,14Z)/22:5(7Z,10Z,13Z,16Z,19Z)/22:6(4Z,7Z,10Z,13Z,16Z,19Z)) (SMP30116); Cardiolipin Biosynthesis CL(22:5(7Z,10Z,13Z,16Z,19Z)/20:4(5Z,8Z,11Z,14Z)/22:6(4Z,7Z,10Z,13Z,16Z,19Z)/20:4(5Z,8Z,11Z,14Z)) (SMP30117); Cardiolipin Biosynthesis CL(22:5(7Z,10Z,13Z,16Z,19Z)/20:4(5Z,8Z,11Z,14Z)/22:6(4Z,7Z,10Z,13Z,16Z,19Z)/22:5(4Z,7Z,10Z,13Z,16Z)) (SMP30118); Cardiolipin Biosynthesis CL(22:5(7Z,10Z,13Z,16Z,19Z)/20:4(5Z,8Z,11Z,14Z)/22:6(4Z,7Z,10Z,13Z,16Z,19Z)/22:5(7Z,10Z,13Z,16Z,19Z)) (SMP30119); Cardiolipin Biosynthesis CL(22:5(7Z,10Z,13Z,16Z,19Z)/20:4(5Z,8Z,11Z,14Z)/22:6(4Z,7Z,10Z,13Z,16Z,19Z)/22:6(4Z,7Z,10Z,13Z,16Z,19Z)) (SMP30120); Cardiolipin Biosynthesis CL(22:5(7Z,10Z,13Z,16Z,19Z)/22:5(4Z,7Z,10Z,13Z,16Z)/22:5(7Z,10Z,13Z,16Z,19Z)/22:5(4Z,7Z,10Z,13Z,16Z)) (SMP30121); Cardiolipin Biosynthesis CL(22:5(7Z,10Z,13Z,16Z,19Z)/22:5(4Z,7Z,10Z,13Z,16Z)/22:5(7Z,10Z,13Z,16Z,19Z)/22:5(7Z,10Z,13Z,16Z,19Z)) (SMP30122); Cardiolipin Biosynthesis CL(22:5(7Z,10Z,13Z,16Z,19Z)/22:5(4Z,7Z,10Z,13Z,16Z)/22:5(7Z,10Z,13Z,16Z,19Z)/22:6(4Z,7Z,10Z,13Z,16Z,19Z)) (SMP30123); Cardiolipin Biosynthesis CL(22:5(7Z,10Z,13Z,16Z,19Z)/22:5(4Z,7Z,10Z,13Z,16Z)/22:6(4Z,7Z,10Z,13Z,16Z,19Z)/16:0) (SMP30124); Cardiolipin Biosynthesis CL(22:5(7Z,10Z,13Z,16Z,19Z)/22:5(4Z,7Z,10Z,13Z,16Z)/22:6(4Z,7Z,10Z,13Z,16Z,19Z)/16:1(9Z)) (SMP30125); Cardiolipin Biosynthesis CL(22:5(7Z,10Z,13Z,16Z,19Z)/22:5(4Z,7Z,10Z,13Z,16Z)/22:6(4Z,7Z,10Z,13Z,16Z,19Z)/18:0) (SMP30126); Cardiolipin Biosynthesis CL(22:5(7Z,10Z,13Z,16Z,19Z)/22:5(4Z,7Z,10Z,13Z,16Z)/22:6(4Z,7Z,10Z,13Z,16Z,19Z)/18:1(11Z)) (SMP30127); Cardiolipin Biosynthesis CL(22:5(7Z,10Z,13Z,16Z,19Z)/22:5(4Z,7Z,10Z,13Z,16Z)/22:6(4Z,7Z,10Z,13Z,16Z,19Z)/18:1(9Z)) (SMP30128); Cardiolipin Biosynthesis CL(22:5(7Z,10Z,13Z,16Z,19Z)/22:5(4Z,7Z,10Z,13Z,16Z)/22:6(4Z,7Z,10Z,13Z,16Z,19Z)/18:2(9Z,12Z)) (SMP30129); Cardiolipin Biosynthesis CL(22:5(7Z,10Z,13Z,16Z,19Z)/22:5(4Z,7Z,10Z,13Z,16Z)/22:6(4Z,7Z,10Z,13Z,16Z,19Z)/20:4(5Z,8Z,11Z,14Z)) (SMP30130); Cardiolipin Biosynthesis CL(22:5(7Z,10Z,13Z,16Z,19Z)/22:5(4Z,7Z,10Z,13Z,16Z)/22:6(4Z,7Z,10Z,13Z,16Z,19Z)/22:5(4Z,7Z,10Z,13Z,16Z)) (SMP30131); Cardiolipin Biosynthesis CL(22:5(7Z,10Z,13Z,16Z,19Z)/22:5(4Z,7Z,10Z,13Z,16Z)/22:6(4Z,7Z,10Z,13Z,16Z,19Z)/22:5(7Z,10Z,13Z,16Z,19Z)) (SMP30132); Cardiolipin Biosynthesis CL(22:5(7Z,10Z,13Z,16Z,19Z)/22:5(4Z,7Z,10Z,13Z,16Z)/22:6(4Z,7Z,10Z,13Z,16Z,19Z)/22:6(4Z,7Z,10Z,13Z,16Z,19Z)) (SMP30133); Cardiolipin Biosynthesis CL(22:5(7Z,10Z,13Z,16Z,19Z)/22:5(7Z,10Z,13Z,16Z,19Z)/22:5(7Z,10Z,13Z,16Z,19Z)/22:5(7Z,10Z,13Z,16Z,19Z)) (SMP30134); Cardiolipin Biosynthesis CL(22:5(7Z,10Z,13Z,16Z,19Z)/22:5(7Z,10Z,13Z,16Z,19Z)/22:5(7Z,10Z,13Z,16Z,19Z)/22:6(4Z,7Z,10Z,13Z,16Z,19Z)) (SMP30135); Cardiolipin Biosynthesis CL(22:5(7Z,10Z,13Z,16Z,19Z)/22:5(7Z,10Z,13Z,16Z,19Z)/22:6(4Z,7Z,10Z,13Z,16Z,19Z)/16:0) (SMP30136); Cardiolipin Biosynthesis CL(22:5(7Z,10Z,13Z,16Z,19Z)/22:5(7Z,10Z,13Z,16Z,19Z)/22:6(4Z,7Z,10Z,13Z,16Z,19Z)/16:1(9Z)) (SMP30137); Cardiolipin Biosynthesis CL(22:5(7Z,10Z,13Z,16Z,19Z)/22:5(7Z,10Z,13Z,16Z,19Z)/22:6(4Z,7Z,10Z,13Z,16Z,19Z)/18:0) (SMP30138); Cardiolipin Biosynthesis CL(22:5(7Z,10Z,13Z,16Z,19Z)/22:5(7Z,10Z,13Z,16Z,19Z)/22:6(4Z,7Z,10Z,13Z,16Z,19Z)/18:1(11Z)) (SMP30139); Cardiolipin Biosynthesis CL(22:5(7Z,10Z,13Z,16Z,19Z)/22:5(7Z,10Z,13Z,16Z,19Z)/22:6(4Z,7Z,10Z,13Z,16Z,19Z)/18:1(9Z)) (SMP30140); Cardiolipin Biosynthesis CL(22:5(7Z,10Z,13Z,16Z,19Z)/22:5(7Z,10Z,13Z,16Z,19Z)/22:6(4Z,7Z,10Z,13Z,16Z,19Z)/18:2(9Z,12Z)) (SMP30141); Cardiolipin Biosynthesis CL(22:5(7Z,10Z,13Z,16Z,19Z)/22:5(7Z,10Z,13Z,16Z,19Z)/22:6(4Z,7Z,10Z,13Z,16Z,19Z)/20:4(5Z,8Z,11Z,14Z)) (SMP30142); Cardiolipin Biosynthesis CL(22:5(7Z,10Z,13Z,16Z,19Z)/22:5(7Z,10Z,13Z,16Z,19Z)/22:6(4Z,7Z,10Z,13Z,16Z,19Z)/22:5(4Z,7Z,10Z,13Z,16Z)) (SMP30143); Cardiolipin Biosynthesis CL(22:5(7Z,10Z,13Z,16Z,19Z)/22:5(7Z,10Z,13Z,16Z,19Z)/22:6(4Z,7Z,10Z,13Z,16Z,19Z)/22:5(7Z,10Z,13Z,16Z,19Z)) (SMP30144); Cardiolipin Biosynthesis CL(22:5(7Z,10Z,13Z,16Z,19Z)/22:5(7Z,10Z,13Z,16Z,19Z)/22:6(4Z,7Z,10Z,13Z,16Z,19Z)/22:6(4Z,7Z,10Z,13Z,16Z,19Z)) (SMP30145); Cardiolipin Biosynthesis CL(22:5(7Z,10Z,13Z,16Z,19Z)/22:6(4Z,7Z,10Z,13Z,16Z,19Z)/22:5(7Z,10Z,13Z,16Z,19Z)/22:6(4Z,7Z,10Z,13Z,16Z,19Z)) (SMP30146); Cardiolipin Biosynthesis CL(22:5(7Z,10Z,13Z,16Z,19Z)/22:6(4Z,7Z,10Z,13Z,16Z,19Z)/22:6(4Z,7Z,10Z,13Z,16Z,19Z)/16:0) (SMP30147); Cardiolipin Biosynthesis CL(22:5(7Z,10Z,13Z,16Z,19Z)/22:6(4Z,7Z,10Z,13Z,16Z,19Z)/22:6(4Z,7Z,10Z,13Z,16Z,19Z)/16:1(9Z)) (SMP30148); Cardiolipin Biosynthesis CL(22:5(7Z,10Z,13Z,16Z,19Z)/22:6(4Z,7Z,10Z,13Z,16Z,19Z)/22:6(4Z,7Z,10Z,13Z,16Z,19Z)/18:0) (SMP30149); Cardiolipin Biosynthesis CL(22:5(7Z,10Z,13Z,16Z,19Z)/22:6(4Z,7Z,10Z,13Z,16Z,19Z)/22:6(4Z,7Z,10Z,13Z,16Z,19Z)/18:1(11Z)) (SMP30150); Cardiolipin Biosynthesis CL(22:5(7Z,10Z,13Z,16Z,19Z)/22:6(4Z,7Z,10Z,13Z,16Z,19Z)/22:6(4Z,7Z,10Z,13Z,16Z,19Z)/18:1(9Z)) (SMP30151); Cardiolipin Biosynthesis CL(22:5(7Z,10Z,13Z,16Z,19Z)/22:6(4Z,7Z,10Z,13Z,16Z,19Z)/22:6(4Z,7Z,10Z,13Z,16Z,19Z)/18:2(9Z,12Z)) (SMP30152); Cardiolipin Biosynthesis CL(22:5(7Z,10Z,13Z,16Z,19Z)/22:6(4Z,7Z,10Z,13Z,16Z,19Z)/22:6(4Z,7Z,10Z,13Z,16Z,19Z)/20:4(5Z,8Z,11Z,14Z)) (SMP30153); Cardiolipin Biosynthesis CL(22:5(7Z,10Z,13Z,16Z,19Z)/22:6(4Z,7Z,10Z,13Z,16Z,19Z)/22:6(4Z,7Z,10Z,13Z,16Z,19Z)/22:5(4Z,7Z,10Z,13Z,16Z)) (SMP30154)